1196179.3 (emmamglass/PATHGENN): Thiamine metabolism
Organism: Listeria monocytogenes serotype 1/2a str. 99-6370
10 reactions and 12 genes.
The model file names no subsystems; reactions are grouped by the subsystem or pathway that their identifiers have in BiGG, VMH, KEGG or MetaCyc, so a group may be only a fragment of its pathway.
The model names genes by KEGG entries, such as lmn:LM5578_0354. These are probably homologs, not this organism's own genes.

reaction | equation | compartment | EC | gene rule | PMID
Hydroxyethylthiazole Kinase | 4-Methyl-5--2-hydroxyethyl-thiazole + ATP <-> 4-Methyl-5--2-phosphoethyl-thiazole + ADP + H+ | cytosol | 2.7.1.50 | lmn:LM5578_0354 | -
Tmp-Ppase | 4-Amino-2-methyl-5-diphosphomethylpyrimidine + H+ + 4-Methyl-5--2-phosphoethyl-thiazole <-> PPi + Thiamine phosphate | cytosol | 2.5.1.3 | lmn:LM5578_0356 | -
Rxnqt-4191.D | Thiamine phosphate + H2O -> Thiamin + Phosphate + H+ | cytosol | 3.1.3.-, 3.1.3.100, 3.1.3.2 | lmo:lmo1819 or psuu:Psuf_007680 or ach:Achl_0061 or lmn:LM5578_1471 or llm:llmg_1854 | -
Thiamine Pyrophosphokinase | ATP + Thiamin <-> AMP + TPP + H+ | cytosol | 2.7.6.2 | lmn:LM5578_2019 | -
Thiamin Diphosphate Phosphohydrolase | H2O + TPP <-> Phosphate + H+ + Thiamine phosphate | cytosol | 3.6.1.15 | lmo:lmo1819 or psuu:Psuf_007680 or ach:Achl_0061 or lmn:LM5578_1471 | -
ATP:thiamine phosphotransferase | ADP + Thiamine phosphate -> ATP + Thiamin | cytosol | 2.7.1.89 | mthd:A3224_15630 | -
1-Deoxy-D-Xylulose-5-Phosphate Synthase | Pyruvate + H+ + Glyceraldehyde3-phosphate -> 1-deoxy-D-xylulose5-phosphate + CO2 | cytosol | 2.2.1.7 | lmo:lmo1365 | -
Hydroxymethylpyrimidine Kinase (Phosphorylating) | Toxopyrimidine + ATP <-> ADP + H+ + 4-Amino-5-phosphomethyl-2-methylpyrimidine | cytosol | 2.7.1.49 | lmn:LM5578_0355 | -
Hydroxymethylpyrimidine Phosphokinase | 4-Amino-5-phosphomethyl-2-methylpyrimidine + ATP <-> ADP + 4-Amino-2-methyl-5-diphosphomethylpyrimidine | cytosol | 2.7.4.7 | lmn:LM5578_0355 | -
Thiamin Hydrolase | Toxopyrimidine + 4-Methyl-5--2-hydroxyethyl-thiazole -> H2O + Thiamin | cytosol | 3.5.99.2 | lmn:LM5578_0353 | -

Genes: lmn:LM5578_0354, lmo:lmo1819, psuu:Psuf_007680, ach:Achl_0061, lmn:LM5578_1471, llm:llmg_1854, lmo:lmo1365, mthd:A3224_15630, lmn:LM5578_0356, lmn:LM5578_0355, lmn:LM5578_0353, lmn:LM5578_2019